Fatty acid biosynthesis - Peribacillus sp. RS7
KEGG pathway perr00061
Organism: Peribacillus sp. RS7 (Prokaryotes > Bacteria > Bacilli > Peribacillus)
Projected from a reference pathway through KEGG orthologs, so not all of it need apply to this organism.
Only part of this genome's gene assignments is listed here.
Class: Metabolism > Lipid metabolism

Reactions:
* Acetyl-[acyl-carrier protein] + Malonyl-[acyl-carrier protein] => Acetoacetyl-[acp]. Acetyl-[acyl-carrier protein] + Malonyl-[acyl-carrier protein] <=> Acetoacetyl-[acp] + CO2 + Acyl-carrier protein (R04355, EC 2.3.1.179). Catalysed by 3-oxoacyl-[acyl-carrier-protein] synthase II: fabF (ACDZ29_16835).
* Butyryl-[acp] + Malonyl-[acyl-carrier protein] => 3-Oxohexanoyl-[acp]. Butyryl-[acp] + Malonyl-[acyl-carrier protein] <=> 3-Oxohexanoyl-[acp] + CO2 + Acyl-carrier protein (R04952, EC 2.3.1.179). Catalysed by 3-oxoacyl-[acyl-carrier-protein] synthase II: fabF.
* Hexanoyl-[acp] + Malonyl-[acyl-carrier protein] => 3-Oxooctanoyl-[acp]. Hexanoyl-[acp] + Malonyl-[acyl-carrier protein] <=> 3-Oxooctanoyl-[acp] + CO2 + Acyl-carrier protein (R04957, EC 2.3.1.179). Catalysed by 3-oxoacyl-[acyl-carrier-protein] synthase II: fabF.
* Octanoyl-[acp] + Malonyl-[acyl-carrier protein] => 3-Oxodecanoyl-[acp]. Octanoyl-[acp] + Malonyl-[acyl-carrier protein] <=> 3-Oxodecanoyl-[acp] + CO2 + Acyl-carrier protein (R04960, EC 2.3.1.179). Catalysed by 3-oxoacyl-[acyl-carrier-protein] synthase II: fabF.
* Decanoyl-[acp] + Malonyl-[acyl-carrier protein] => 3-Oxododecanoyl-[acp]. Decanoyl-[acp] + Malonyl-[acyl-carrier protein] <=> 3-Oxododecanoyl-[acp] + CO2 + Acyl-carrier protein (R04963, EC 2.3.1.179). Catalysed by 3-oxoacyl-[acyl-carrier-protein] synthase II: fabF.
* Dodecanoyl-[acyl-carrier protein] + Malonyl-[acyl-carrier protein] => 3-Oxotetradecanoyl-[acp]. Dodecanoyl-[acyl-carrier protein] + Malonyl-[acyl-carrier protein] <=> 3-Oxotetradecanoyl-[acp] + CO2 + Acyl-carrier protein (R04726, EC 2.3.1.179). Catalysed by 3-oxoacyl-[acyl-carrier-protein] synthase II: fabF.
* Tetradecanoyl-[acp] + Malonyl-[acyl-carrier protein] => 3-Oxohexadecanoyl-[acp]. Tetradecanoyl-[acp] + Malonyl-[acyl-carrier protein] <=> 3-Oxohexadecanoyl-[acp] + CO2 + Acyl-carrier protein (R04968, EC 2.3.1.179). Catalysed by 3-oxoacyl-[acyl-carrier-protein] synthase II: fabF.
* Acetyl-CoA <=> Malonyl-CoA. ATP + Acetyl-CoA + HCO3- <=> ADP + Orthophosphate + Malonyl-CoA (R00742, EC 6.4.1.2). Catalysed by acetyl-CoA carboxylase, biotin carboxylase subunit: accC (ACDZ29_00725).
* Acyl-[acyl-carrier protein] + Malonyl-[acyl-carrier protein] => 3-Oxoacyl-[acyl-carrier protein]. Acyl-[acyl-carrier protein] + Malonyl-[acyl-carrier protein] <=> 3-Oxoacyl-[acyl-carrier protein] + CO2 + Acyl-carrier protein (R02768, EC 2.3.1.179). Catalysed by 3-oxoacyl-[acyl-carrier-protein] synthase II: fabF.
* Hexadecanoyl-[acp] + Malonyl-[acyl-carrier protein] => 3-Oxostearoyl-[acp]. Hexadecanoyl-[acp] + Malonyl-[acyl-carrier protein] <=> 3-Oxostearoyl-[acp] + Acyl-carrier protein + CO2 (R07762, EC 2.3.1.179). Catalysed by 3-oxoacyl-[acyl-carrier-protein] synthase II: fabF.
